Glycine, serine, alanine, and threonine metabolism in an organism or community that the file does not name
Subsystem of Model Exported from COBRA Toolbox (ashi198/GSMM_internship), a genome-scale metabolic model of an organism or community that the file does not name. It holds 26 reactions and 40 genes.

- 3,4-Dihydroxypyridine + O-Acetyl-L-serine <=> 3-(3,4-Dihydroxypyridin-1-yl)-L-alanine + Acetate + 2 proton in the cytoplasm. O3-Acetyl-L-serine acetate-lyase (adding 3,4-dihydroxypyridin-1-yl), encoded by fig|6666666.1014822.peg.1103.
- L-aspartate + ATP => 4-Phospho-L-aspartate + ADP in the cytoplasm. aspartate kinase, irreversible, encoded by fig|6666666.1014822.peg.2114 or fig|6666666.1014822.peg.1693 or fig|6666666.1014822.peg.83 or fig|6666666.1014822.peg.1530.
- L-Aspartate 4-semialdehyde + Nicotinamide adenine dinucleotide phosphate + hydrogenphosphate <=> 4-Phospho-L-aspartate + proton + Nicotinamide adenine dinucleotide phosphate - reduced in the cytoplasm. aspartate-semialdehyde dehydrogenase (EC 1.2.1.11), encoded by fig|6666666.1014822.peg.2548 or fig|6666666.1014822.peg.2503 or fig|6666666.1014822.peg.2548 or fig|6666666.1014822.peg.2503.
- Choline + Nicotinamide adenine dinucleotide => betaine aldehyde + proton + Nicotinamide adenine dinucleotide - reduced in the cytoplasm. choline dehydrogenase (EC 1.1.1, 1.1.1.1), encoded by fig|6666666.1014822.peg.3996 or fig|6666666.1014822.peg.2553 or fig|6666666.1014822.peg.5011 or fig|6666666.1014822.peg.4052.
- betaine aldehyde + Water + Nicotinamide adenine dinucleotide => glycine betaine + 2 proton + Nicotinamide adenine dinucleotide - reduced in the cytoplasm. betaine-aldehyde dehydrogenase (EC 1.2.1.8), encoded by fig|6666666.1014822.peg.3995.
- betaine aldehyde + Water + Nicotinamide adenine dinucleotide phosphate => glycine betaine + 2 proton + Nicotinamide adenine dinucleotide phosphate - reduced in the cytoplasm. betaine-aldehyde dehydrogenase (EC 1.2.1.8), encoded by fig|6666666.1014822.peg.3995.
- L-homoserine + Nicotinamide adenine dinucleotide <=> L-Aspartate 4-semialdehyde + proton + Nicotinamide adenine dinucleotide - reduced in the cytoplasm. homoserine dehydrogenase (NADH), encoded by fig|6666666.1014822.peg.1530 or fig|6666666.1014822.peg.83 or fig|6666666.1014822.peg.1530 or fig|6666666.1014822.peg.83.
- L-homoserine + Nicotinamide adenine dinucleotide phosphate <=> L-Aspartate 4-semialdehyde + proton + Nicotinamide adenine dinucleotide phosphate - reduced in the cytoplasm. homoserine dehydrogenase (NADPH) (EC 1.1.1.3), encoded by fig|6666666.1014822.peg.83 or fig|6666666.1014822.peg.1530 or fig|6666666.1014822.peg.83 or fig|6666666.1014822.peg.1530.
- ATP + L-homoserine => ADP + proton + O-phosphonato-L-homoserine(2-) in the cytoplasm. homoserine kinase (EC 2.7.1.39), encoded by fig|6666666.1014822.peg.1529.
- Water + O-phosphonato-L-homoserine(2-) => hydrogenphosphate + L-threonine in the cytoplasm. Threonine Synthase (EC 4.2.3.1), encoded by fig|6666666.1014822.peg.1528.
- L-threonine => Acetaldehyde + Glycine in the cytoplasm. Threonine aldolase, encoded by fig|6666666.1014822.peg.1919 or fig|6666666.1014822.peg.5007.
- Glycine + proton + Lipoylprotein => S-Aminomethyldihydrolipoylprotein + Carbon dioxide in the cytoplasm. glycine-cleavage complex (EC 1.4.4.2), encoded by fig|6666666.1014822.peg.5219.
- S-Aminomethyldihydrolipoylprotein + 5,6,7,8-Tetrahydrofolate => Dihydrolipolprotein + 5,10-Methylenetetrahydrofolate + Ammonium in the cytoplasm. glycine cleavage complex (EC 2.1.2.10), encoded by (fig|6666666.1014822.peg.5220 and fig) or 6666666.1014822.peg.5223 or fig|6666666.1014822.peg.2386.
- Dihydrolipolprotein + Nicotinamide adenine dinucleotide => proton + Lipoylprotein + Nicotinamide adenine dinucleotide - reduced in the cytoplasm. glycine-cleavage complex (EC 1.8.1.4), encoded by fig|6666666.1014822.peg.94 or (fig|6666666.1014822.peg.5219 and fig) or 6666666.1014822.peg.5220 or (fig|6666666.1014822.peg.5220 and unknown genes.
- L-serine + 5,6,7,8-Tetrahydrofolate <=> Glycine + Water + 5,10-Methylenetetrahydrofolate in the cytoplasm. Glycine Hydroxymethyltransferase, Reversible (EC 2.1.2.1), encoded by fig|6666666.1014822.peg.2334 or fig|6666666.1014822.peg.5221.
- Acetyl-CoA + Glycine <=> L-2-amino-3-oxobutanoic acid + Coenzyme A in the cytoplasm. glycine C-acetyltransferase (EC 2.3.1.29, 2.3.1.37), encoded by fig|6666666.1014822.peg.5000.
- Nicotinamide adenine dinucleotide + L-threonine => L-2-amino-3-oxobutanoic acid + proton + Nicotinamide adenine dinucleotide - reduced in the cytoplasm. L-threonine dehydrogenase (EC 1.1.1.103), encoded by fig|6666666.1014822.peg.5001 or fig|6666666.1014822.peg.5001.
- L-threonine => 2-Oxobutanoate + Ammonium in the cytoplasm. L-Threonine Deaminase (EC 4.3.1.19), encoded by fig|6666666.1014822.peg.1727.
- 3-Phospho-D-glycerate + Nicotinamide adenine dinucleotide <=> 3-phosphonatooxypyruvate(3-) + proton + Nicotinamide adenine dinucleotide - reduced in the cytoplasm. 3-Phospho-D-glycerateNAD+ 2-oxidoreductase, encoded by fig|6666666.1014822.peg.2067 or fig|6666666.1014822.peg.20 or fig|6666666.1014822.peg.607.
- 3-phosphonatooxypyruvate(3-) + L-glutamate => 2-Oxoglutarate + O-Phospho-L-serine in the cytoplasm. Phosphoserine Transaminase (EC 2.6.1.52), encoded by fig|6666666.1014822.peg.291.
- Water + O-Phospho-L-serine => hydrogenphosphate + L-serine in the cytoplasm. Phosphoserine Phosphatase (L-Serine) (EC 3.1.3.3), encoded by fig|6666666.1014822.peg.2229 or fig|6666666.1014822.peg.4952 or fig|6666666.1014822.peg.3866.
- Hydrogen sulfide + L-serine => L-cysteine + Water in the cytoplasm. L-Serine hydro-lyase (adding homocysteine), encoded by fig|6666666.1014822.peg.3402.
- Pyruvate + L-serine <=> L-alanine + 3-hydroxypyruvate in the cytoplasm. serine-pyruvate aminotransferase (EC 2.6.1.51), encoded by (fig|6666666.1014822.peg.1692 and fig) or 6666666.1014822.peg.1692.
- proton + 3-hydroxypyruvate + Nicotinamide adenine dinucleotide - reduced <=> D-glycerate + Nicotinamide adenine dinucleotide in the cytoplasm. glycerate dehydrogenase, encoded by fig|6666666.1014822.peg.1657 or fig|6666666.1014822.peg.1657.
- proton + 3-hydroxypyruvate + Nicotinamide adenine dinucleotide phosphate - reduced <=> D-glycerate + Nicotinamide adenine dinucleotide phosphate in the cytoplasm. Glycerate dehydrogenase (NADP), encoded by fig|6666666.1014822.peg.1657 or fig|6666666.1014822.peg.1657.
- D-serine => Ammonium + Pyruvate in the cytoplasm. d_Serine deaminase (EC 4.3.1.18), encoded by fig|6666666.1014822.peg.5203.

Genes: fig|6666666.1014822.peg.1103, fig|6666666.1014822.peg.2548, fig|6666666.1014822.peg.2503, fig|6666666.1014822.peg.2114, fig|6666666.1014822.peg.1693, fig|6666666.1014822.peg.83, fig|6666666.1014822.peg.1530, fig|6666666.1014822.peg.3995, fig|6666666.1014822.peg.3996, fig|6666666.1014822.peg.2553, fig|6666666.1014822.peg.5011, fig|6666666.1014822.peg.4052, fig|6666666.1014822.peg.3402, fig|6666666.1014822.peg.5219, fig|6666666.1014822.peg.5220, fig, 6666666.1014822.peg.5223, fig|6666666.1014822.peg.2386, fig|6666666.1014822.peg.94, 6666666.1014822.peg.5220, fig|6666666.1014822.peg.2334, fig|6666666.1014822.peg.5221, fig|6666666.1014822.peg.5000, fig|6666666.1014822.peg.1657, fig|6666666.1014822.peg.1529, fig|6666666.1014822.peg.2067, fig|6666666.1014822.peg.20, fig|6666666.1014822.peg.607, fig|6666666.1014822.peg.291, fig|6666666.1014822.peg.2229, fig|6666666.1014822.peg.4952, fig|6666666.1014822.peg.3866, fig|6666666.1014822.peg.5203, fig|6666666.1014822.peg.1692, 6666666.1014822.peg.1692, fig|6666666.1014822.peg.1919, fig|6666666.1014822.peg.5007, fig|6666666.1014822.peg.5001, fig|6666666.1014822.peg.1727, fig|6666666.1014822.peg.1528